Gut microbiome atlas model msp_0271: beta-Alanine metabolism
Organism: [Eubacterium] sp. CAG:180 (metagenomic species pangenome msp_0271)
3 reactions.
The model file names no subsystems; reactions are grouped by the subsystem or pathway that their identifiers have in BiGG, VMH, KEGG or MetaCyc, so a group may be only a fragment of its pathway.

1. 3-Oxopropanoate:NAD+ oxidoreductase (decarboxylating,, EC 1.2.1.18, 1.2.1.27
   NAD + CoA + 3-Oxopropanoate -> NADH + CO2 + Acetyl-CoA  (cytosol)

2. 3-Oxopropanoate:NADP+ oxidoreductase (decarboxylating,, EC 1.2.1.18
   NADP + CoA + 3-Oxopropanoate -> NADPH + CO2 + Acetyl-CoA  (cytosol)

3. (R)-Pantoate:beta-alanine ligase (AMP-forming), EC 6.3.2.1
   ATP + beta-Alanine + Pantoate -> PPi + AMP + PAN  (cytosol)